One subsystem of NP_bin_8_pep (JianfengLiu1/Biohydrogen_GEMs_iMeta), a genome-scale metabolic model of an organism or community that the file does not name: 72 reactions and 26 genes.
The model file names no subsystems; reactions are grouped by the subsystem or pathway that their identifiers have in BiGG, VMH, KEGG or MetaCyc, so a group may be only a fragment of its pathway.

reaction | equation | compartment | EC | gene rule | PMID
Adenylate kinase | AMP + ATP ⇌ 2 ADP | cytosol | 2.7.4.3 | NP_bin_8_GM000980 | -
Adentylate kinase (GTP) | AMP + GTP ⇌ ADP + GDP | cytosol | 2.7.4.10, 2.7.4.4 | NP_bin_8_GM000980 | -
Ap4A synthetase | 2 ATP + H+ → P1,P4-Bis(5'-adenosyl) tetraphosphate + Diphosphate | cytosol | 2.7.7 | NP_bin_8_GM000092 | -
Ap4A hydrolase | P1,P4-Bis(5'-adenosyl) tetraphosphate + H2O → 2 ADP + 2 H+ | cytosol | 3.6.1.41 | - | -
ATP amine hydrolysis (spontaneous) | ATP + H2O + H+ → ITP + Ammonium | cytosol | 3.5.4.17, 3.5.4.18 | none (spontaneous) | -
Adentylate kinase (ITP) | AMP + ITP ⇌ ADP + IDP | cytosol | - | NP_bin_8_GM000980 | -
Nucleoside-triphosphatase (ITP) | H2O + ITP → H+ + IDP + Phosphate | cytosol | 3.6.1.5 | NP_bin_8_GM000700 | -
Nucleoside triphosphate pyrophosphorylase (itp) | H2O + ITP → H+ + IMP + Diphosphate | cytosol | 3.6.1.-, 3.6.1.8, 3.6.1.9 | NP_bin_8_GM000345 or NP_bin_8_GM001383 | -
5'-nucleotidase (IMP) | H2O + IMP → Inosine + Phosphate | cytosol | 3.1.3.5, 3.1.3.99 | NP_bin_8_GM000394 or NP_bin_8_GM001272 | -
Purine-nucleoside phosphorylase (Inosine) | Inosine + Phosphate ⇌ Hypoxanthine + Alpha-D-Ribose 1-phosphate | cytosol | 2.4.2.1, 2.4.2.15 | NP_bin_8_GM000921 | -
Hypoxanthine phosphoribosyltransferase (Hypoxanthine) | Hypoxanthine + 5-Phospho-alpha-D-ribose 1-diphosphate → IMP + Diphosphate | cytosol | 2.4.2.8 | - | -
Purine-nucleoside phosphorylase (Deoxyinosine) | Deoxyinosine + Phosphate ⇌ 2-Deoxy-D-ribose 1-phosphate + Hypoxanthine | cytosol | 2.4.2.1, 2.4.2.4 | NP_bin_8_GM000921 | -
Deoxyuridine phosphorylase | Deoxyuridine + Phosphate ⇌ 2-Deoxy-D-ribose 1-phosphate + Uracil | cytosol | 2.4.2.1, 2.4.2.2, 2.4.2.3, 2.4.2.4 | NP_bin_8_GM000921 | -
Purine-nucleoside phosphorylase (Deoxyadenosine) | Deoxyadenosine + Phosphate ⇌ 2-Deoxy-D-ribose 1-phosphate + Adenine | cytosol | 2.4.2.1 | NP_bin_8_GM000921 | -
Purine-nucleoside phosphorylase (Deoxyguanosine) | Deoxyguanosine + Phosphate ⇌ 2-Deoxy-D-ribose 1-phosphate + Guanine | cytosol | 2.4.2.1, 2.4.2.4 | NP_bin_8_GM000921 | -
Guanine deaminase | Guanine + H2O + H+ → Ammonium + Xanthine | cytosol | 3.5.4.3 | NP_bin_8_GM000273 | -
Purine-nucleoside phosphorylase (Xanthosine) | Phosphate + Xanthosine ⇌ Alpha-D-Ribose 1-phosphate + Xanthine | cytosol | 2.4.2.-, 2.4.2.1 | NP_bin_8_GM000921 | -
Purine-nucleoside phosphorylase (Adenosine) | Adenosine + Phosphate ⇌ Adenine + Alpha-D-Ribose 1-phosphate | cytosol | 2.4.2.1 | NP_bin_8_GM000921 | -
Purine-nucleoside phosphorylase (Guanosine) | Guanosine + Phosphate ⇌ Guanine + Alpha-D-Ribose 1-phosphate | cytosol | 2.4.2.1, 2.4.2.15 | NP_bin_8_GM000921 | -
Xanthine phosphoribosyltransferase | 5-Phospho-alpha-D-ribose 1-diphosphate + Xanthine → Diphosphate + Xanthosine 5'-phosphate | cytosol | 2.4.2.22, 2.4.2.8 | - | -
5'-nucleotidase (XMP) | H2O + Xanthosine 5'-phosphate → Phosphate + Xanthosine | cytosol | 3.1.3.5 | NP_bin_8_GM000394 or NP_bin_8_GM001272 | -
Cytosine deaminase | Cytosine + H2O + H+ → Ammonium + Uracil | cytosol | 3.5.4.1 | NP_bin_8_GM001245 | -
Cytidylate kinase (CMP) | ATP + CMP ⇌ ADP + CDP | cytosol | 2.7.4.14, 2.7.4.25 | NP_bin_8_GM000808 | -
Ribonucleoside-diphosphate reductase (CDP) | CDP + Reduced thioredoxin → DCDP + H2O + Oxidized thioredoxin | cytosol | 1.17.4.1 | NP_bin_8_GM000879 | -
Cytidylate kinase (dCMP) | ATP + DCMP ⇌ ADP + DCDP | cytosol | 2.7.4.13, 2.7.4.14, 2.7.4.25 | NP_bin_8_GM000808 | -
Nucleoside-diphosphate kinase (ATP:dCDP) | ATP + DCDP ⇌ ADP + DCTP | cytosol | 2.7.4.6 | - | -
DCTP deaminase | DCTP + H2O + H+ → DUTP + Ammonium | cytosol | 3.5.4.13 | NP_bin_8_GM000032 | -
DUTP diphosphatase | DUTP + H2O → DUMP + H+ + Diphosphate | cytosol | 3.6.1.-, 3.6.1.23, 3.6.1.9 | NP_bin_8_GM000797 | -
5'-nucleotidase (dUMP) | DUMP + H2O → Deoxyuridine + Phosphate | cytosol | 3.1.3.5, 3.1.3.89 | NP_bin_8_GM000225 or NP_bin_8_GM000394 or NP_bin_8_GM001272 | -
Deoxyuridine kinase (ATP:Deoxyuridine) | ATP + Deoxyuridine → ADP + DUMP + H+ | cytosol | 2.7.1.145, 2.7.1.21 | NP_bin_8_GM000341 | -
Thymidylate synthase | DUMP + 5,10-Methylenetetrahydrofolate → 7,8-Dihydrofolate + DTMP | cytosol | 2.1.1.45 | NP_bin_8_GM000960 | -
DTMP kinase | ATP + DTMP ⇌ ADP + DTDP | cytosol | 2.7.4.12, 2.7.4.13, 2.7.4.9 | NP_bin_8_GM000262 | -
5'-nucleotidase (dTMP) | DTMP + H2O → Phosphate + Thymidine | cytosol | 3.1.3.35, 3.1.3.5, 3.1.3.89 | NP_bin_8_GM000225 or NP_bin_8_GM000394 or NP_bin_8_GM001272 | -
Thymidine kinase (ATP:thymidine) | ATP + Thymidine → ADP + DTMP + H+ | cytosol | 2.7.1.145, 2.7.1.21 | NP_bin_8_GM000341 | -
Uridylate kinase (dUMP) | ATP + DUMP ⇌ ADP + DUDP | cytosol | 2.7.4.13, 2.7.4.4, 2.7.4.9 | NP_bin_8_GM001377 | -
Nucleoside triphosphate pyrophosphorylase (dctp) | DCTP + H2O → DCMP + H+ + Diphosphate | cytosol | 3.6.1.12, 3.6.1.65, 3.6.1.9 | NP_bin_8_GM001383 | -
5'-nucleotidase (dCMP) | DCMP + H2O → Deoxycytidine + Phosphate | cytosol | 3.1.3.5, 3.1.3.89 | NP_bin_8_GM000394 or NP_bin_8_GM001272 | -
Deoxycytidine deaminase | Deoxycytidine + H2O + H+ → Deoxyuridine + Ammonium | cytosol | 3.5.4.5 | NP_bin_8_GM000032 | -
DATP amine hydrolysis (spontaneous) | DATP + H2O + H+ → DITP(4-) + Ammonium | cytosol | - | none (spontaneous) | -
Nucleoside triphosphate pyrophosphorylase (ditp) | DITP(4-) + H2O → DIMP C10H12N4O7P + H+ + Diphosphate | cytosol | 3.6.1.-, 3.6.1.66 | NP_bin_8_GM000345 or NP_bin_8_GM001383 | -
5'-nucleotidase (dIMP) | DIMP C10H12N4O7P + H2O → Deoxyinosine + Phosphate | cytosol | - | NP_bin_8_GM001272 | -
GTP amine hydrolysis (spontaneous) | GTP + H2O + H+ → Ammonium + XTP | cytosol | - | none (spontaneous) | -
Nucleoside triphosphate pyrophosphorylase (xtp) | H2O + XTP → H+ + Diphosphate + Xanthosine 5'-phosphate | cytosol | 3.6.1.-, 3.6.1.66 | NP_bin_8_GM000345 | -
Nicotinate-nucleotide adenylyltransferase | ATP + H+ + Nicotinate D-ribonucleotide ⇌ Deamino-NAD+ + Diphosphate | cytosol | 2.7.7.1, 2.7.7.18 | - | -
5'-nucleotidase (CMP) | CMP + H2O → Cytidine + Phosphate | cytosol | 3.1.3.5, 3.1.3.91 | NP_bin_8_GM000394 or NP_bin_8_GM001272 | -
ATP:cytidine 5'-phosphotransferase | ATP + Cytidine → ADP + CMP + H+ | cytosol | 2.7.1.213, 2.7.1.48 | NP_bin_8_GM000935 or NP_bin_8_GM001296 | -
Cytidine kinase (GTP) | Cytidine + GTP → CMP + GDP + H+ | cytosol | 2.7.1.213, 2.7.1.48 | NP_bin_8_GM000935 or NP_bin_8_GM001296 | -
5'-nucleotidase (AMP) | AMP + H2O → Adenosine + Phosphate | cytosol | 3.1.3.5 | NP_bin_8_GM000394 or NP_bin_8_GM001272 | -
Adenosine kinase | Adenosine + ATP → ADP + AMP + H+ | cytosol | 2.7.1.20, 2.7.1.74 | NP_bin_8_GM000355 or NP_bin_8_GM000980 | -
Nucleoside-triphosphatase (GTP) | GTP + H2O → GDP + H+ + Phosphate | cytosol | 3.6.1.15, 3.6.1.5, 3.6.5.1, 3.6.5.2, 3.6.5.3, 3.6.5.4, 3.6.5.5, 3.6.5.6 | NP_bin_8_GM000514 or NP_bin_8_GM000636 or NP_bin_8_GM000700 or NP_bin_8_GM001254 or (NP_bin_8_GM000345 and NP_bin_8_GM000514 and NP_bin_8_GM001039) | -
Nucleoside-triphosphatase (CTP) | CTP + H2O → CDP + H+ + Phosphate | cytosol | 3.6.1.15, 3.6.1.5 | NP_bin_8_GM000345 or NP_bin_8_GM000700 | -
Nucleoside triphosphate pyrophosphorylase (dgtp) | DGTP + H2O → DGMP + H+ + Diphosphate | cytosol | 3.6.1.-, 3.6.1.19, 3.6.1.9 | NP_bin_8_GM001383 | -
5'-nucleotidase (dGMP) | DGMP + H2O → Deoxyguanosine + Phosphate | cytosol | 3.1.3.5, 3.1.3.89 | NP_bin_8_GM000394 or NP_bin_8_GM001272 | -
Nucleoside triphosphate pyrophosphorylase (gtp) | GTP + H2O → GMP + H+ + Diphosphate | cytosol | 3.6.1.-, 3.6.1.8, 3.6.1.9 | NP_bin_8_GM001383 | -
Guanylate kinase (GMP:ATP) | ATP + GMP ⇌ ADP + GDP | cytosol | 2.7.4.8 | - | -
5'-nucleotidase (GMP) | GMP + H2O → Guanosine + Phosphate | cytosol | 3.1.3.5 | NP_bin_8_GM000394 or NP_bin_8_GM001272 | -
Nucleoside triphosphate pyrophosphorylase (ctp) | CTP + H2O → CMP + H+ + Diphosphate | cytosol | 3.6.1.65, 3.6.1.8, 3.6.1.9 | NP_bin_8_GM001383 | -
Nucleoside triphosphate pyrophosphorylase (datp) | DATP + H2O → DAMP + H+ + Diphosphate | cytosol | 3.6.1.19, 3.6.1.9 | NP_bin_8_GM001383 | -
Deoxyadenylate kinase | ATP + DAMP ⇌ ADP + DADP | cytosol | 2.7.4.11, 2.7.4.13, 2.7.4.3 | NP_bin_8_GM000980 | -
5'-nucleotidase (dAMP) | DAMP + H2O → Deoxyadenosine + Phosphate | cytosol | 3.1.3.5, 3.1.3.89 | NP_bin_8_GM000394 or NP_bin_8_GM001272 | -
Nucleoside triphosphate pyrophosphorylase (atp) | ATP + H2O → AMP + H+ + Diphosphate | cytosol | 3.6.1.8, 3.6.1.9 | NP_bin_8_GM001383 | -
Nucleoside triphosphate pyrophosphorylase (dttp) | DTTP + H2O → DTMP + H+ + Diphosphate | cytosol | 3.6.1.19, 3.6.1.9 | NP_bin_8_GM001383 | -
Ribonucleoside-diphosphate reductase (ADP) | ADP + Reduced thioredoxin → DADP + H2O + Oxidized thioredoxin | cytosol | 1.17.4.1 | NP_bin_8_GM000879 | -
Ribonucleoside-diphosphate reductase (GDP) | GDP + Reduced thioredoxin → DGDP + H2O + Oxidized thioredoxin | cytosol | 1.17.4.1 | NP_bin_8_GM000879 | -
Ribonucleoside-diphosphate reductase (UDP) | Reduced thioredoxin + UDP → DUDP + H2O + Oxidized thioredoxin | cytosol | 1.17.4.1 | NP_bin_8_GM000879 | -
Ribonucleoside triphosphate reductase  CTP | CTP + Reduced thioredoxin → DCTP + H2O + Oxidized thioredoxin | cytosol | 1.17.4.2 | - | -
Pyruvate kinase(2) | H+ + Phosphoenolpyruvate + UDP → Pyruvate + UTP | cytosol | 2.7.1.40 | - | -
Nucleoside triphosphate pyrophosphorylase (utp) | H2O + UTP → H+ + Diphosphate + UMP | cytosol | 3.6.1.8, 3.6.1.9 | NP_bin_8_GM001383 | -
5'-nucleotidase (UMP) | H2O + UMP → Phosphate + Uridine | cytosol | 3.1.3.5 | NP_bin_8_GM000225 or NP_bin_8_GM000394 or NP_bin_8_GM001272 | -
Uridine kinase  ATPUridine | ATP + Uridine → ADP + H+ + UMP | cytosol | 2.7.1.213, 2.7.1.48 | NP_bin_8_GM000935 or NP_bin_8_GM001296 | -
UMP kinase | ATP + UMP ⇌ ADP + UDP | cytosol | 2.7.4.14, 2.7.4.22, 2.7.4.4 | NP_bin_8_GM000808 or NP_bin_8_GM001377 | -
Uridine kinase (GTP:Uridine) | GTP + Uridine → GDP + H+ + UMP | cytosol | 2.7.1.48 | NP_bin_8_GM000935 or NP_bin_8_GM001296 | -

Genes: NP_bin_8_GM000980, NP_bin_8_GM000355, NP_bin_8_GM000092, NP_bin_8_GM001245, NP_bin_8_GM000935, NP_bin_8_GM001296, NP_bin_8_GM000808, NP_bin_8_GM000032, NP_bin_8_GM000262, NP_bin_8_GM000341, NP_bin_8_GM000921, NP_bin_8_GM000797, NP_bin_8_GM000273, NP_bin_8_GM000225, NP_bin_8_GM000394, NP_bin_8_GM001272, NP_bin_8_GM000700, NP_bin_8_GM000514, NP_bin_8_GM000636, NP_bin_8_GM001254, NP_bin_8_GM000345, NP_bin_8_GM001039, NP_bin_8_GM001383, NP_bin_8_GM000879, NP_bin_8_GM000960, NP_bin_8_GM001377

Subsystem: Nucleotide Salvage Pathway